gluconeogenesis I in Alistipes sp. HGB5
Subsystem of Generated by homology with MetaCyc database (JunGeng/Microbiota-D3), a genome-scale metabolic model of Alistipes sp. HGB5. It holds 9 reactions and 9 genes.

reaction | equation | compartment | EC | gene rule | PMID
F16ALDOLASE-RXN: fructose-bisphosphate aldolase;fructose-1,6-bisphosphate aldolase;D-fructose-1,6-bisphosphate D-glyceraldehyde-3-phosphate-lyase (glycerone-phosphate-forming);fructose bisphosphate aldolase;D-fructose 1,6-bisphosphate aldolase | beta-D-fructose 1,6-bisphosphate <-> glycerone phosphate + D-glyceraldehyde 3-phosphate | system | 4.1.2.13 | WP_009598180.1 | -
TRIOSEPISOMERIZATION-RXN: triose phosphate isomerase;D-glyceraldehyde-3-phosphate aldose-ketose-isomerase;triosephosphate isomerase;triose-phosphate isomerase | D-glyceraldehyde 3-phosphate <-> glycerone phosphate | system | 5.3.1.1 | WP_009597248.1 | -
GAPOXNPHOSPHN-RXN: glyceraldehyde-3-phosphate dehydrogenase;NAD-dependent glyceraldehyde-3-phosphate dehydrogenase;NAD+-dependent glyceraldehyde-3-phosphate dehydrogenase;glyceraldehyde 3-phosphate dehydrogenase | D-glyceraldehyde 3-phosphate + NAD+ + phosphate <-> 3-phospho-D-glyceroyl-phosphate + NADH + H+ | system | 1.2.1.12 | WP_009597885.1 | -
PHOSGLYPHOS-RXN: phosphoglycerate kinase;3-phosphoglycerate kinase | ATP + 3-phospho-D-glycerate <-> ADP + 3-phospho-D-glyceroyl-phosphate | system | 2.7.2.3 | WP_009597248.1 or WP_009598440.1 | -
3PGAREARR-RXN: 2,3-bisphosphoglycerate-independent phosphoglycerate mutase;2,3-bisphosphoglycerate-dependent phosphoglycerate mutase;cofactor-independent phosphoglycerate mutase | 2-phospho-D-glycerate <-> 3-phospho-D-glycerate | system | 5.4.2.12 | WP_009598467.1 | -
2PGADEHYDRAT-RXN: enolase;phosphoglycerate enolase;phosphopyruvate hydratase | 2-phospho-D-glycerate <-> phosphoenolpyruvate + H2O | system | 4.2.1.11 | WP_009597099.1 | -
PGLUCISOM-RXN: phosphohexose isomerase;phosphoglucose isomerase;glucose-6-phosphate isomerase;Glucose-6-phosphate isomerase;glucose 6-phosphate isomerase | D-glucose-6-phosphate <-> beta-D-fructofuranose 6-phosphate | system | 5.3.1.9 | WP_009596512.1 | -
PEPCARBOXYKIN-RXN: phosphoenolpyruvate carboxykinase (ATP) | ATP + oxaloacetate -> ADP + CO2 + phosphoenolpyruvate | system | 4.1.1.49 | WP_009597505.1 | -
MALIC-NADP-RXN: malate dehydrogenase (oxaloacetate-decarboxylating) (NADP+) | (S)-malate + NADP+ -> CO2 + NADPH + pyruvate | system | 1.1.1.40 | WP_009596951.1 | -

Genes: WP_009597885.1, WP_009598180.1, WP_009598467.1, WP_009597099.1, WP_009597248.1, WP_009598440.1, WP_009596512.1, WP_009597505.1, WP_009596951.1